Pathway: Biosynthesis of amino acids - Chryseobacterium sp. T16E-39
KEGG pathway chry01230
Organism: Chryseobacterium sp. T16E-39 (Prokaryotes > Bacteria > Bacteroidota > Chryseobacterium)
Derived from the reference map by orthology, which does not show that the pathway is active here.
Class: Pathway map

This map presents a modular architecture of the biosynthesis pathways of twenty amino acids, which may be viewed as consisting of the core part and its extensions. The core part is the KEGG module for conversion of three-carbon compounds from glyceraldehyde-3P to pyruvate, together with the pathways around serine and glycine. This KEGG module is the most conserved one in the KEGG MODULE database and is found in almost all the completely sequenced genomes. The extensions are the pathways containing the reaction modules RM001, RM033, RM032, and RM002 for biosynthesis of branched-chain amino acids (left) and basic amino acids (bottom), and the pathways for biosynthesis of histidine and aromatic amino acids (top right). It is interesting to note that the so-called essential amino acids that cannot be synthesized in human and other organisms generally appear in these extensions. Furthermore, the bottom extension of basic amino acids appears to be most divergent containing multiple pathways for lysine biosynthesis and multiple gene sets for arginine biosynthesis.

Valine/isoleucine biosynthesis, pyruvate => valine / 2-oxobutanoate => isoleucine (module M00019, complete in this genome):
Step 1: Pyruvate => (S)-2-Acetolactate. (S)-2-Acetolactate + CO2 <=> 2 Pyruvate (R00226, EC 2.2.1.6). Catalysed by acetolactate synthase I/II/III large subunit: ilvB (CEY12_02475); acetolactate synthase I/III small subunit: CEY12_02480.
Step 2: (S)-2-Acetolactate <=> 3-Hydroxy-3-methyl-2-oxobutanoic acid (R05071, EC 1.1.1.86). Catalysed by ketol-acid reductoisomerase: ilvC (CEY12_02485).
Step 3: 3-Hydroxy-3-methyl-2-oxobutanoic acid => (R)-2,3-Dihydroxy-3-methylbutanoate. (R)-2,3-Dihydroxy-3-methylbutanoate + NADP+ <=> 3-Hydroxy-3-methyl-2-oxobutanoic acid + NADPH + H+ (R04440, EC 1.1.1.86). Catalysed by ketol-acid reductoisomerase: ilvC.
Alternative to steps 2-3: (S)-2-Acetolactate => (R)-2,3-Dihydroxy-3-methylbutanoate. (R)-2,3-Dihydroxy-3-methylbutanoate + NADP+ <=> (S)-2-Acetolactate + NADPH + H+ (R04439, EC 1.1.1.86). Catalysed by ketol-acid reductoisomerase: ilvC.
Step 4: (R)-2,3-Dihydroxy-3-methylbutanoate => 3-Methyl-2-oxobutanoic acid. (R)-2,3-Dihydroxy-3-methylbutanoate <=> 3-Methyl-2-oxobutanoic acid + H2O (R04441, EC 4.2.1.9). Catalysed by dihydroxy-acid dehydratase: ilvD (CEY12_02470).
Step 5: 3-Methyl-2-oxobutanoic acid <=> L-Valine. L-Valine + 2-Oxoglutarate <=> 3-Methyl-2-oxobutanoic acid + L-Glutamate (R01214, EC 2.6.1.42). Catalysed by branched-chain amino acid aminotransferase: CEY12_01995, CEY12_02465.
Step 6: New starting compound: 2-Oxobutanoate => (S)-2-Aceto-2-hydroxybutanoate. Pyruvate + 2-Oxobutanoate <=> (S)-2-Aceto-2-hydroxybutanoate + CO2 (R08648, EC 2.2.1.6). Catalysed by acetolactate synthase I/II/III large subunit: ilvB; acetolactate synthase I/III small subunit: CEY12_02480.
Step 7: (S)-2-Aceto-2-hydroxybutanoate <=> (R)-3-Hydroxy-3-methyl-2-oxopentanoate (R05069, EC 1.1.1.86). Catalysed by ketol-acid reductoisomerase: ilvC.
Step 8: (R)-3-Hydroxy-3-methyl-2-oxopentanoate => (R)-2,3-Dihydroxy-3-methylpentanoate. (R)-2,3-Dihydroxy-3-methylpentanoate + NADP+ <=> (R)-3-Hydroxy-3-methyl-2-oxopentanoate + NADPH + H+ (R05068, EC 1.1.1.86). Catalysed by ketol-acid reductoisomerase: ilvC.
Step 9: (R)-2,3-Dihydroxy-3-methylpentanoate => (S)-3-Methyl-2-oxopentanoic acid. (R)-2,3-Dihydroxy-3-methylpentanoate <=> (S)-3-Methyl-2-oxopentanoic acid + H2O (R05070, EC 4.2.1.9). Catalysed by dihydroxy-acid dehydratase: ilvD.
Step 10: (S)-3-Methyl-2-oxopentanoic acid <=> L-Isoleucine. L-Isoleucine + 2-Oxoglutarate <=> (S)-3-Methyl-2-oxopentanoic acid + L-Glutamate (R02199, EC 2.6.1.42). Catalysed by branched-chain amino acid aminotransferase: CEY12_01995, CEY12_02465.

Histidine biosynthesis, PRPP => histidine (module M00026, complete in this genome):
Step 1: 5-Phospho-alpha-D-ribose 1-diphosphate => 1-(5-Phospho-D-ribosyl)-ATP. 1-(5-Phospho-D-ribosyl)-ATP + Diphosphate <=> ATP + 5-Phospho-alpha-D-ribose 1-diphosphate (R01071, EC 2.4.2.17). Catalysed by ATP phosphoribosyltransferase: CEY12_02890.
Step 2: 1-(5-Phospho-D-ribosyl)-ATP => Phosphoribosyl-AMP. 1-(5-Phospho-D-ribosyl)-ATP + H2O <=> Phosphoribosyl-AMP + Diphosphate (R04035, EC 3.6.1.31). Catalysed by phosphoribosyl-AMP cyclohydrolase / phosphoribosyl-ATP pyrophosphohydrolase: CEY12_02925.
Step 3: Phosphoribosyl-AMP => 5-(5-Phospho-D-ribosylaminoformimino)-1-(5-phosphoribosyl)-imidazole-4-carboxamide. Phosphoribosyl-AMP + H2O <=> 5-(5-Phospho-D-ribosylaminoformimino)-1-(5-phosphoribosyl)-imidazole-4-carboxamide (R04037, EC 3.5.4.19). Catalysed by phosphoribosyl-AMP cyclohydrolase / phosphoribosyl-ATP pyrophosphohydrolase: CEY12_02925.
Step 4: 5-(5-Phospho-D-ribosylaminoformimino)-1-(5-phosphoribosyl)-imidazole-4-carboxamide <=> N-(5'-Phospho-D-1'-ribulosylformimino)-5-amino-1-(5''-phospho-D-ribosyl)-4-imidazolecarboxamide (R04640, EC 5.3.1.16). Catalysed by phosphoribosylformimino-5-aminoimidazole carboxamide ribotide isomerase: hisA (CEY12_02915).
Step 5: N-(5'-Phospho-D-1'-ribulosylformimino)-5-amino-1-(5''-phospho-D-ribosyl)-4-imidazolecarboxamide => D-erythro-1-(Imidazol-4-yl)glycerol 3-phosphate. N-(5'-Phospho-D-1'-ribulosylformimino)-5-amino-1-(5''-phospho-D-ribosyl)-4-imidazolecarboxamide + L-Glutamine <=> D-erythro-1-(Imidazol-4-yl)glycerol 3-phosphate + 1-(5'-Phosphoribosyl)-5-amino-4-imidazolecarboxamide + L-Glutamate (R04558, EC 4.3.2.10). Catalysed by imidazole glycerol-phosphate synthase subunit HisF: CEY12_02920; imidazole glycerol-phosphate synthase subunit HisH: hisH (CEY12_02910).
Step 6: D-erythro-1-(Imidazol-4-yl)glycerol 3-phosphate => 3-(Imidazol-4-yl)-2-oxopropyl phosphate. D-erythro-1-(Imidazol-4-yl)glycerol 3-phosphate <=> 3-(Imidazol-4-yl)-2-oxopropyl phosphate + H2O (R03457, EC 4.2.1.19). Catalysed by imidazoleglycerol-phosphate dehydratase / histidinol-phosphatase: CEY12_02905.
Step 7: 3-(Imidazol-4-yl)-2-oxopropyl phosphate => L-Histidinol phosphate. L-Histidinol phosphate + 2-Oxoglutarate <=> 3-(Imidazol-4-yl)-2-oxopropyl phosphate + L-Glutamate (R03243, EC 2.6.1.9). Catalysed by histidinol-phosphate aminotransferase: hisC (CEY12_02900).
Step 8: L-Histidinol phosphate => L-Histidinol. L-Histidinol phosphate + H2O <=> L-Histidinol + Orthophosphate (R03013, EC 3.1.3.15). Catalysed by imidazoleglycerol-phosphate dehydratase / histidinol-phosphatase: CEY12_02905.
Step 9: L-Histidinol => L-Histidinal. L-Histidinol + NAD+ <=> L-Histidinal + NADH + H+ (R03012, EC 1.1.1.23). Catalysed by histidinol dehydrogenase: hisD (CEY12_02895).
Step 10: L-Histidinal => L-Histidine. L-Histidinal + H2O + NAD+ <=> L-Histidine + NADH + H+ (R01163, EC 1.1.1.23). Catalysed by histidinol dehydrogenase: hisD.

Tryptophan biosynthesis, chorismate => tryptophan (module M00023, complete in this genome):
Step 1: Chorismate => Anthranilate. Chorismate + Ammonia <=> Anthranilate + Pyruvate + H2O (R00985, EC 4.1.3.27). Catalysed by anthranilate synthase component I: CEY12_21870; anthranilate synthase component II: CEY12_21865. Alternatively: Chorismate + L-Glutamine <=> Anthranilate + Pyruvate + L-Glutamate (R00986, EC 4.1.3.27). Catalysed by anthranilate synthase component I: CEY12_21870; anthranilate synthase component II: CEY12_21865.
Step 2: Anthranilate => N-(5-Phospho-D-ribosyl)anthranilate. N-(5-Phospho-D-ribosyl)anthranilate + Diphosphate <=> Anthranilate + 5-Phospho-alpha-D-ribose 1-diphosphate (R01073, EC 2.4.2.18). Catalysed by anthranilate phosphoribosyltransferase: trpD (CEY12_21860).
Step 3: N-(5-Phospho-D-ribosyl)anthranilate <=> 1-(2-Carboxyphenylamino)-1-deoxy-D-ribulose 5-phosphate (R03509, EC 5.3.1.24). Catalysed by phosphoribosylanthranilate isomerase: CEY12_21850.
Step 4: 1-(2-Carboxyphenylamino)-1-deoxy-D-ribulose 5-phosphate => Indoleglycerol phosphate. 1-(2-Carboxyphenylamino)-1-deoxy-D-ribulose 5-phosphate <=> Indoleglycerol phosphate + CO2 + H2O (R03508, EC 4.1.1.48). Catalysed by indole-3-glycerol phosphate synthase: CEY12_21855.
Step 5: Indoleglycerol phosphate => L-Tryptophan. L-Serine + Indoleglycerol phosphate <=> L-Tryptophan + D-Glyceraldehyde 3-phosphate + H2O (R02722, EC 4.2.1.20). Catalysed by tryptophan synthase alpha chain: CEY12_21830; tryptophan synthase beta chain: trpB (CEY12_21835).

Glycolysis, core module involving three-carbon compounds (module M00002, complete in this genome):
Step 1: Glycerone phosphate <=> D-Glyceraldehyde 3-phosphate. D-Glyceraldehyde 3-phosphate <=> Glycerone phosphate (R01015, EC 5.3.1.1). Catalysed by triosephosphate isomerase (TIM): CEY12_21025.
Step 2: D-Glyceraldehyde 3-phosphate <=> 3-Phospho-D-glyceroyl phosphate. D-Glyceraldehyde 3-phosphate + Orthophosphate + NAD+ <=> 3-Phospho-D-glyceroyl phosphate + NADH + H+ (R01061, EC 1.2.1.12). Catalysed by glyceraldehyde 3-phosphate dehydrogenase (phosphorylating): gap (CEY12_10960).
Step 3: 3-Phospho-D-glyceroyl phosphate <=> 3-Phospho-D-glycerate. ATP + 3-Phospho-D-glycerate <=> ADP + 3-Phospho-D-glyceroyl phosphate (R01512, EC 2.7.2.3). Catalysed by phosphoglycerate kinase: pgk (CEY12_14510).
Step 4: 3-Phospho-D-glycerate <=> 2-Phospho-D-glycerate. 2-Phospho-D-glycerate <=> 3-Phospho-D-glycerate (R01518, EC 5.4.2.12). Catalysed by 2,3-bisphosphoglycerate-independent phosphoglycerate mutase: CEY12_02230.
Step 5: 2-Phospho-D-glycerate <=> Phosphoenolpyruvate. 2-Phospho-D-glycerate <=> Phosphoenolpyruvate + H2O (R00658, EC 4.2.1.11). Catalysed by enolase 1/2/3: CEY12_16845.
Step 6: Phosphoenolpyruvate => Pyruvate. ATP + Pyruvate <=> ADP + Phosphoenolpyruvate (R00200, EC 2.7.1.40). Catalysed by pyruvate kinase: pyk (CEY12_11850).

Threonine biosynthesis, aspartate => homoserine => threonine (module M00018, complete in this genome):
Step 1: L-Aspartate => 4-Phospho-L-aspartate. ATP + L-Aspartate <=> ADP + 4-Phospho-L-aspartate (R00480, EC 2.7.2.4). Catalysed by aspartate kinase: CEY12_08630; bifunctional aspartokinase / homoserine dehydrogenase 1: CEY12_10730, CEY12_17050.
Step 2: 4-Phospho-L-aspartate => L-Aspartate 4-semialdehyde. L-Aspartate 4-semialdehyde + Orthophosphate + NADP+ <=> 4-Phospho-L-aspartate + NADPH + H+ (R02291, EC 1.2.1.11). Catalysed by aspartate-semialdehyde dehydrogenase: CEY12_15895.
Step 3: L-Aspartate 4-semialdehyde => L-Homoserine. L-Homoserine + NAD+ <=> L-Aspartate 4-semialdehyde + NADH + H+ (R01773, EC 1.1.1.3). Catalysed by bifunctional aspartokinase / homoserine dehydrogenase 1: CEY12_10730, CEY12_17050. Alternatively: L-Homoserine + NADP+ <=> L-Aspartate 4-semialdehyde + NADPH + H+ (R01775, EC 1.1.1.3). Catalysed by bifunctional aspartokinase / homoserine dehydrogenase 1: CEY12_10730, CEY12_17050.
Step 4: L-Homoserine => O-Phospho-L-homoserine. ATP + L-Homoserine <=> ADP + O-Phospho-L-homoserine (R01771, EC 2.7.1.39). Catalysed by homoserine kinase: CEY12_10735.
Step 5: O-Phospho-L-homoserine => L-Threonine. O-Phospho-L-homoserine + H2O <=> L-Threonine + Orthophosphate (R01466, EC 4.2.3.1). Catalysed by threonine synthase: CEY12_10740.

Pentose phosphate pathway, non-oxidative phase, fructose-6P => ribose-5P (module M00007, complete in this genome):
Step 1: D-Fructose 6-phosphate + D-Glyceraldehyde 3-phosphate <=> D-Erythrose 4-phosphate + D-Xylulose 5-phosphate (R01067, EC 2.2.1.1). Catalysed by transketolase: CEY12_18915, CEY12_18925.
Step 2: D-Erythrose 4-phosphate + D-Fructose 6-phosphate <=> Sedoheptulose 7-phosphate + D-Glyceraldehyde 3-phosphate. Sedoheptulose 7-phosphate + D-Glyceraldehyde 3-phosphate <=> D-Erythrose 4-phosphate + D-Fructose 6-phosphate (R08575, EC 2.2.1.2). Catalysed by transaldolase: fsa (CEY12_05460).
Step 3: Sedoheptulose 7-phosphate + D-Glyceraldehyde 3-phosphate <=> D-Ribose 5-phosphate + D-Xylulose 5-phosphate (R01641, EC 2.2.1.1). Catalysed by transketolase: CEY12_18915, CEY12_18925.
Step 4: D-Xylulose 5-phosphate <=> D-Ribulose 5-phosphate. D-Ribulose 5-phosphate <=> D-Xylulose 5-phosphate (R01529, EC 5.1.3.1). Catalysed by ribulose-phosphate 3-epimerase: CEY12_01970.
Step 5: D-Ribulose 5-phosphate <=> D-Ribose 5-phosphate. D-Ribose 5-phosphate <=> D-Ribulose 5-phosphate (R01056, EC 5.3.1.6). Catalysed by ribose 5-phosphate isomerase B: rpiB (CEY12_14505).

Citrate cycle, first carbon oxidation, oxaloacetate => 2-oxoglutarate (module M00010, complete in this genome):
Step 1: Oxaloacetate + Acetyl-CoA => Citrate. Citrate + CoA <=> Acetyl-CoA + H2O + Oxaloacetate (R00351, EC 2.3.3.1, 2.3.3.5). Catalysed by citrate synthase: CEY12_16850; 2-methylcitrate synthase: CEY12_20385.
Step 2: Citrate => Isocitrate. Citrate <=> cis-Aconitate + H2O (R01325, EC 4.2.1.3). Catalysed by aconitate hydratase: acnA (CEY12_03810), CEY12_13070; aconitate hydratase 2 / 2-methylisocitrate dehydratase: CEY12_13065. Then: Isocitrate <=> cis-Aconitate + H2O (R01900, EC 4.2.1.3). Catalysed by aconitate hydratase: acnA, CEY12_13070; aconitate hydratase 2 / 2-methylisocitrate dehydratase: CEY12_13065. Alternatively: Citrate <=> Isocitrate (R01324, EC 4.2.1.3). Catalysed by aconitate hydratase: acnA, CEY12_13070; aconitate hydratase 2 / 2-methylisocitrate dehydratase: CEY12_13065.
Step 3: Isocitrate => 2-Oxoglutarate. Isocitrate + NADP+ <=> Oxalosuccinate + NADPH + H+ (R01899, EC 1.1.1.42). Catalysed by isocitrate dehydrogenase: CEY12_06690. Then: Oxalosuccinate <=> 2-Oxoglutarate + CO2 (R00268, EC 1.1.1.42). Catalysed by isocitrate dehydrogenase: CEY12_06690. Alternatively: Isocitrate + NADP+ <=> 2-Oxoglutarate + CO2 + NADPH + H+ (R00267, EC 1.1.1.42). Catalysed by isocitrate dehydrogenase: CEY12_06690.

Cysteine biosynthesis, serine => cysteine (module M00021, complete in this genome):
Step 1: L-Serine => O-Acetyl-L-serine. L-Serine + Acetyl-CoA <=> O-Acetyl-L-serine + CoA (R00586, EC 2.3.1.30). Catalysed by serine O-acetyltransferase: CEY12_04185, CEY12_16045.
Step 2: O-Acetyl-L-serine + Hydrogen sulfide => L-Cysteine. O-Acetyl-L-serine + Hydrogen sulfide <=> L-Cysteine + Acetate (R00897, EC 2.5.1.47). Catalysed by cysteine synthase: cysK (CEY12_04190).

Cysteine biosynthesis, homocysteine + serine => cysteine (module M00338, complete in this genome):
Step 1: L-Serine + L-Homocysteine => L-Cystathionine. L-Serine + L-Homocysteine <=> L-Cystathionine + H2O (R01290, EC 4.2.1.22). Catalysed by cystathionine beta-synthase: CEY12_04595, CEY12_08710.
Step 2: L-Cystathionine => L-Cysteine. L-Cystathionine + H2O <=> L-Cysteine + Ammonia + 2-Oxobutanoate (R01001, EC 4.4.1.1). Catalysed by cystathionine gamma-lyase: CEY12_08945.

Lysine biosynthesis, succinyl-DAP pathway, aspartate => lysine (module M00016, partly present):
Step 1: L-Aspartate => 4-Phospho-L-aspartate. Reaction R00480 (CEY12_08630, CEY12_10730, CEY12_17050), as in step 1 of module M00018.
Step 2: 4-Phospho-L-aspartate => L-Aspartate 4-semialdehyde. Reaction R02291 (CEY12_15895), as in step 2 of module M00018.
Step 3: L-Aspartate 4-semialdehyde => (2S,4S)-4-Hydroxy-2,3,4,5-tetrahydrodipicolinate. L-Aspartate 4-semialdehyde + Pyruvate <=> (2S,4S)-4-Hydroxy-2,3,4,5-tetrahydrodipicolinate + H2O (R10147, EC 4.3.3.7). Catalysed by 4-hydroxy-tetrahydrodipicolinate synthase: CEY12_03240, CEY12_18605.
Step 4: (2S,4S)-4-Hydroxy-2,3,4,5-tetrahydrodipicolinate => 2,3,4,5-Tetrahydrodipicolinate. 2,3,4,5-Tetrahydrodipicolinate + NAD+ + H2O <=> (2S,4S)-4-Hydroxy-2,3,4,5-tetrahydrodipicolinate + NADH + H+ (R04198, EC 1.17.1.8). Catalysed by 4-hydroxy-tetrahydrodipicolinate reductase: dapB (CEY12_10055), dapB (CEY12_19930). Alternatively: 2,3,4,5-Tetrahydrodipicolinate + NADP+ + H2O <=> (2S,4S)-4-Hydroxy-2,3,4,5-tetrahydrodipicolinate + NADPH + H+ (R04199, EC 1.17.1.8). Catalysed by 4-hydroxy-tetrahydrodipicolinate reductase: dapB.
Step 5: 2,3,4,5-Tetrahydrodipicolinate => N-Succinyl-2-L-amino-6-oxoheptanedioate. Succinyl-CoA + 2,3,4,5-Tetrahydrodipicolinate + H2O <=> CoA + N-Succinyl-2-L-amino-6-oxoheptanedioate (R04365, EC 2.3.1.117). Catalysed by 2,3,4,5-tetrahydropyridine-2,6-dicarboxylate N-succinyltransferase: CEY12_02865.
Step 6: N-Succinyl-2-L-amino-6-oxoheptanedioate => N-Succinyl-LL-2,6-diaminoheptanedioate. N-Succinyl-LL-2,6-diaminoheptanedioate + 2-Oxoglutarate <=> N-Succinyl-2-L-amino-6-oxoheptanedioate + L-Glutamate (R04475, EC 2.6.1.17). Catalysed by acetylornithine/N-succinyldiaminopimelate aminotransferase: CEY12_00445, CEY12_10165.
Step 7: N-Succinyl-LL-2,6-diaminoheptanedioate => LL-2,6-Diaminoheptanedioate. Reaction R02734. No gene is listed for this step.
Step 8: LL-2,6-Diaminoheptanedioate <=> meso-2,6-Diaminoheptanedioate (R02735, EC 5.1.1.7). Catalysed by diaminopimelate epimerase: CEY12_00285.
Step 9: meso-2,6-Diaminoheptanedioate => L-Lysine. meso-2,6-Diaminoheptanedioate <=> L-Lysine + CO2 (R00451, EC 4.1.1.20). Catalysed by diaminopimelate decarboxylase: lysA (CEY12_13605).

Methionine biosynthesis, aspartate => homoserine => methionine (module M00017, partly present):
Step 1: L-Aspartate => 4-Phospho-L-aspartate. Reaction R00480 (CEY12_08630, CEY12_10730, CEY12_17050), as in step 1 of module M00018.
Step 2: 4-Phospho-L-aspartate => L-Aspartate 4-semialdehyde. Reaction R02291 (CEY12_15895), as in step 2 of module M00018.
Step 3: L-Aspartate 4-semialdehyde => L-Homoserine. Reaction R01773 (CEY12_10730, CEY12_17050), as in step 3 of module M00018. Alternatively: Reaction R01775 (CEY12_10730, CEY12_17050), as in step 3 of module M00018.
Step 4: L-Homoserine => O-Succinyl-L-homoserine. Succinyl-CoA + L-Homoserine <=> CoA + O-Succinyl-L-homoserine (R01777, EC 2.3.1.46). Catalysed by homoserine O-acetyltransferase/O-succinyltransferase: CEY12_17045.
Step 5: O-Succinyl-L-homoserine => L-Cystathionine. Reaction R03260. No gene is listed for this step.
Step 6: From the product of step 3: L-Homoserine => O-Phospho-L-homoserine. Reaction R01771 (CEY12_10735), as in step 4 of module M00018.
Step 7: O-Phospho-L-homoserine => L-Cystathionine. Reaction R13363. No gene is listed for this step.
Step 8: L-Cystathionine => L-Homocysteine. L-Cystathionine + H2O <=> L-Homocysteine + Ammonia + Pyruvate (R01286, EC 4.4.1.13). Catalysed by cysteine-S-conjugate beta-lyase: CEY12_01760.
Step 9: L-Homocysteine => L-Methionine. 5-Methyltetrahydrofolate + L-Homocysteine <=> Tetrahydrofolate + L-Methionine (R00946, EC 2.1.1.13). Catalysed by 5-methyltetrahydrofolate--homocysteine methyltransferase: CEY12_17060, metH (CEY12_17065). Alternatively: 5-Methyltetrahydropteroyltri-L-glutamate + L-Homocysteine <=> Tetrahydropteroyltri-L-glutamate + L-Methionine (R04405, EC 2.1.1.14). Catalysed by 5-methyltetrahydropteroyltriglutamate--homocysteine methyltransferase: CEY12_05320.

Arginine biosynthesis, glutamate => acetylcitrulline => arginine (module M00845, partly present):
Step 1: L-Glutamate => N-Acetyl-L-glutamate. Reaction R00259. No gene is listed for this step.
Step 2: N-Acetyl-L-glutamate => N-Acetyl-L-glutamate 5-phosphate. ATP + N-Acetyl-L-glutamate <=> ADP + N-Acetyl-L-glutamate 5-phosphate (R02649, EC 2.7.2.8). Catalysed by acetylglutamate kinase: argB (CEY12_00455).
Step 3: N-Acetyl-L-glutamate 5-phosphate => N-Acetyl-L-glutamate 5-semialdehyde. N-Acetyl-L-glutamate 5-semialdehyde + Orthophosphate + NADP+ <=> N-Acetyl-L-glutamate 5-phosphate + NADPH + H+ (R03443, EC 1.2.1.38). Catalysed by N-acetyl-gamma-glutamyl-phosphate reductase: CEY12_00440.
Step 4: N-Acetyl-L-glutamate 5-semialdehyde => N-Acetylornithine. N-Acetylornithine + 2-Oxoglutarate <=> N-Acetyl-L-glutamate 5-semialdehyde + L-Glutamate (R02283, EC 2.6.1.11). Catalysed by acetylornithine/N-succinyldiaminopimelate aminotransferase: CEY12_00445, CEY12_10165.
Step 5: N-Acetylornithine + Carbamoyl phosphate => N-Acetyl-L-citrulline. Reaction R07245. No gene is listed for this step.
Step 6: N-Acetyl-L-citrulline => L-Citrulline. N-Acetyl-L-citrulline + H2O <=> Acetate + L-Citrulline (R09107, EC 3.5.1.16). Catalysed by acetylornithine deacetylase: CEY12_00460.
Step 7: L-Citrulline + L-Aspartate => N-(L-Arginino)succinate. ATP + L-Citrulline + L-Aspartate <=> AMP + Diphosphate + N-(L-Arginino)succinate (R01954, EC 6.3.4.5). Catalysed by argininosuccinate synthase: argG (CEY12_00435).
Step 8: N-(L-Arginino)succinate => L-Arginine + Fumarate. N-(L-Arginino)succinate <=> Fumarate + L-Arginine (R01086, EC 4.3.2.1). Catalysed by argininosuccinate lyase: argH (CEY12_00465), argH (CEY12_05865).

Shikimate pathway, phosphoenolpyruvate + erythrose-4P => chorismate (module M00022, partly present):
Step 1: Phosphoenolpyruvate + D-Erythrose 4-phosphate => 2-Dehydro-3-deoxy-D-arabino-heptonate 7-phosphate. Reaction R01826. No gene is listed for this step.
Step 2: 2-Dehydro-3-deoxy-D-arabino-heptonate 7-phosphate => 3-Dehydroquinate. 2-Dehydro-3-deoxy-D-arabino-heptonate 7-phosphate <=> 3-Dehydroquinate + Orthophosphate (R03083, EC 4.2.3.4). Catalysed by 3-dehydroquinate synthase: aroB (CEY12_03100).
Step 3: 3-Dehydroquinate => 3-Dehydroshikimate. 3-Dehydroquinate <=> 3-Dehydroshikimate + H2O (R03084, EC 4.2.1.10). Catalysed by 3-dehydroquinate dehydratase II: CEY12_16250.
Step 4: 3-Dehydroshikimate => Shikimate. Reaction R02413. No gene is listed for this step.
Step 5: Shikimate => Shikimate 3-phosphate. ATP + Shikimate <=> ADP + Shikimate 3-phosphate (R02412, EC 2.7.1.71). Catalysed by shikimate kinase: CEY12_18720.
Step 6: Shikimate 3-phosphate => 5-O-(1-Carboxyvinyl)-3-phosphoshikimate. Phosphoenolpyruvate + Shikimate 3-phosphate <=> Orthophosphate + 5-O-(1-Carboxyvinyl)-3-phosphoshikimate (R03460, EC 2.5.1.19). Catalysed by 3-phosphoshikimate 1-carboxyvinyltransferase: CEY12_12510.
Step 7: 5-O-(1-Carboxyvinyl)-3-phosphoshikimate => Chorismate. 5-O-(1-Carboxyvinyl)-3-phosphoshikimate <=> Chorismate + Orthophosphate (R01714, EC 4.2.3.5). Catalysed by chorismate synthase: CEY12_10800.

Phenylalanine biosynthesis, chorismate => phenylpyruvate => phenylalanine (module M00024, partly present):
Step 1: Chorismate <=> Prephenate (R01715, EC 5.4.99.5). Catalysed by chorismate mutase: CEY12_01935.
Step 2: Prephenate => Phenylpyruvate. Prephenate <=> Phenylpyruvate + H2O + CO2 (R01373, EC 4.2.1.51). Catalysed by prephenate dehydratase: CEY12_22155.
Step 3: Phenylpyruvate => L-Phenylalanine. L-Phenylalanine + 2-Oxoglutarate <=> Phenylpyruvate + L-Glutamate (R00694, EC 2.6.1.1, 2.6.1.9). Catalysed by aspartate aminotransferase: CEY12_02095, CEY12_04675, CEY12_10485; histidinol-phosphate aminotransferase: hisC.

Tyrosine biosynthesis, chorismate => HPP => tyrosine (module M00025, partly present):
Step 1: Chorismate => Prephenate. Reaction R01715 (CEY12_01935), as in step 1 of module M00024.
Step 2: Prephenate => 3-(4-Hydroxyphenyl)pyruvate. Prephenate + NAD+ <=> 3-(4-Hydroxyphenyl)pyruvate + CO2 + NADH + H+ (R01728, EC 1.3.1.12). Catalysed by prephenate dehydrogenase: CEY12_20945.
Step 3: 3-(4-Hydroxyphenyl)pyruvate => L-Tyrosine. L-Tyrosine + 2-Oxoglutarate <=> 3-(4-Hydroxyphenyl)pyruvate + L-Glutamate (R00734, EC 2.6.1.1, 2.6.1.9). Catalysed by aspartate aminotransferase: CEY12_02095, CEY12_04675, CEY12_10485; histidinol-phosphate aminotransferase: hisC.

Isoleucine biosynthesis, pyruvate => 2-oxobutanoate (module M00535, partly present):
Step 1: Pyruvate => (R)-2-Methylmalate. Reaction R07399. No gene is listed for this step.
Step 2: (R)-2-Methylmalate => 2-Methylmaleate. (R)-2-Methylmalate <=> 2-Methylmaleate + H2O (R03896, EC 4.2.1.35). Catalysed by 3-isopropylmalate/(R)-2-methylmalate dehydratase large subunit: leuC (CEY12_02995); 3-isopropylmalate/(R)-2-methylmalate dehydratase small subunit: leuD (CEY12_03000).
Step 3: 2-Methylmaleate => D-erythro-3-Methylmalate. 2-Methylmaleate + H2O <=> D-erythro-3-Methylmalate (R03898, EC 4.2.1.35). Catalysed by 3-isopropylmalate/(R)-2-methylmalate dehydratase large subunit: leuC; 3-isopropylmalate/(R)-2-methylmalate dehydratase small subunit: leuD.
Step 4: D-erythro-3-Methylmalate => 2-Oxobutanoate. 2-Oxobutanoate + CO2 + NADH + H+ <=> D-erythro-3-Methylmalate + NAD+ (R00994, EC 1.1.1.85). Catalysed by 3-isopropylmalate dehydrogenase: leuB (CEY12_03005).

Serine biosynthesis, glycerate-3P => serine (module M00020, partly present):
Step 1: 3-Phospho-D-glycerate <=> 3-Phosphonooxypyruvate. 3-Phospho-D-glycerate + NAD+ <=> 3-Phosphonooxypyruvate + NADH + H+ (R01513, EC 1.1.1.95). Catalysed by D-3-phosphoglycerate dehydrogenase / 2-oxoglutarate reductase: CEY12_02040, CEY12_13035, CEY12_22110.
Step 2: 3-Phosphonooxypyruvate <=> O-Phospho-L-serine. O-Phospho-L-serine + 2-Oxoglutarate <=> 3-Phosphonooxypyruvate + L-Glutamate (R04173, EC 2.6.1.52). Catalysed by phosphoserine aminotransferase: CEY12_02045.
Step 3: O-Phospho-L-serine => L-Serine. Reaction R00582. No gene is listed for this step.

Formaldehyde assimilation, ribulose monophosphate pathway (module M00345, partly present):
Step 1: D-Ribulose 5-phosphate + Formaldehyde <=> D-arabino-Hex-3-ulose 6-phosphate. Reaction R05338. No gene is listed for this step.
Step 2: D-arabino-Hex-3-ulose 6-phosphate <=> D-Fructose 6-phosphate. Reaction R05339. No gene is listed for this step.
Step 3: D-Fructose 6-phosphate <=> D-Fructose 1,6-bisphosphate. ATP + D-Fructose 6-phosphate <=> ADP + D-Fructose 1,6-bisphosphate (R00756, EC 2.7.1.11). Catalysed by 6-phosphofructokinase 1: pfkA (CEY12_10955).
Step 4: D-Fructose 1,6-bisphosphate <=> D-Glyceraldehyde 3-phosphate. D-Fructose 1,6-bisphosphate <=> Glycerone phosphate + D-Glyceraldehyde 3-phosphate (R01068, EC 4.1.2.13). Catalysed by fructose-bisphosphate aldolase, class II: fbaA (CEY12_14830).

Further reactions:
L-Threonine => 2-Oxobutanoate. L-Threonine <=> 2-Oxobutanoate + Ammonia (R00996, EC 4.3.1.19). Catalysed by threonine dehydratase: CEY12_02490.
L-Methionine => S-Adenosyl-L-methionine. Orthophosphate + Diphosphate + S-Adenosyl-L-methionine <=> ATP + L-Methionine + H2O (R00177, EC 2.5.1.6). Catalysed by S-adenosylmethionine synthetase: CEY12_12985.
S-Adenosyl-L-homocysteine => S-Ribosyl-L-homocysteine. S-Adenosyl-L-homocysteine + H2O <=> S-Ribosyl-L-homocysteine + Adenine (R00194, EC 3.2.2.9). Catalysed by adenosylhomocysteine nucleosidase: CEY12_03330.
N-Acetylornithine => L-Ornithine. N-Acetylornithine + H2O <=> Acetate + L-Ornithine (R00669, EC 3.5.1.16). Catalysed by acetylornithine deacetylase: CEY12_00460.
L-Arginine => L-Ornithine + Urea. L-Arginine + H2O <=> L-Ornithine + Urea (R00551, EC 3.5.3.1). Catalysed by arginase: CEY12_05255.
(S)-1-Pyrroline-5-carboxylate => L-Proline. L-Proline + NADP+ <=> (S)-1-Pyrroline-5-carboxylate + NADPH + H+ (R01251, EC 1.5.1.2). Catalysed by pyrroline-5-carboxylate reductase: CEY12_10500.
L-Arogenate => L-Phenylalanine. L-Arogenate <=> L-Phenylalanine + H2O + CO2 (R00691, EC 4.2.1.51). Catalysed by prephenate dehydratase: CEY12_22155.
D-Ribose 5-phosphate => 5-Phospho-alpha-D-ribose 1-diphosphate. ATP + D-Ribose 5-phosphate <=> AMP + 5-Phospho-alpha-D-ribose 1-diphosphate (R01049, EC 2.7.6.1). Catalysed by ribose-phosphate pyrophosphokinase: CEY12_15310.
3-Methyl-2-oxobutanoic acid => alpha-Isopropylmalate. alpha-Isopropylmalate + CoA <=> Acetyl-CoA + 3-Methyl-2-oxobutanoic acid + H2O (R01213, EC 2.3.3.13). Catalysed by 2-isopropylmalate synthase: CEY12_02990.
alpha-Isopropylmalate => (2R,3S)-3-Isopropylmalate. (2R,3S)-3-Isopropylmalate <=> alpha-Isopropylmalate (R10170, EC 4.2.1.33). Catalysed by 3-isopropylmalate/(R)-2-methylmalate dehydratase large subunit: leuC; 3-isopropylmalate/(R)-2-methylmalate dehydratase small subunit: leuD.
(2R,3S)-3-Isopropylmalate => 4-Methyl-2-oxopentanoate. (2R,3S)-3-Isopropylmalate + NAD+ <=> 4-Methyl-2-oxopentanoate + CO2 + NADH + H+ (R10052, EC 1.1.1.85). Catalysed by 3-isopropylmalate dehydrogenase: leuB.
L-Aspartate <=> Oxaloacetate. L-Aspartate + 2-Oxoglutarate <=> Oxaloacetate + L-Glutamate (R00355, EC 2.6.1.1). Catalysed by aspartate aminotransferase: CEY12_02095, CEY12_04675, CEY12_10485.
L-Aspartate => L-Asparagine. ATP + L-Aspartate + L-Glutamine + H2O <=> AMP + Diphosphate + L-Asparagine + L-Glutamate (R00578, EC 6.3.5.4). Catalysed by asparagine synthase (glutamine-hydrolysing): asnB (CEY12_16110), asnB (CEY12_18990).
L-Glutamate => L-Glutamine. ATP + L-Glutamate + Ammonia <=> ADP + Orthophosphate + L-Glutamine (R00253, EC 6.3.1.2). Catalysed by glutamine synthetase: CEY12_15415.
L-Threonine <=> Glycine. L-Threonine <=> Glycine + Acetaldehyde (R00751, EC 4.1.2.48). Catalysed by threonine aldolase: CEY12_04485.
Glycine <=> L-Serine. 5,10-Methylenetetrahydrofolate + Glycine + H2O <=> Tetrahydrofolate + L-Serine (R00945, EC 2.1.2.1). Catalysed by glycine hydroxymethyltransferase: glyA (CEY12_09815).
L-Serine => Pyruvate. L-Serine <=> Pyruvate + Ammonia (R00220, EC 4.3.1.17, 4.3.1.19). Catalysed by L-serine dehydratase: CEY12_20940; threonine dehydratase: CEY12_02490.
(S)-1-Pyrroline-5-carboxylate => L-Proline. L-Proline + NAD+ <=> (S)-1-Pyrroline-5-carboxylate + NADH + H+ (R01248, EC 1.5.1.2). Catalysed by pyrroline-5-carboxylate reductase: CEY12_10500.
O-Phospho-L-serine => L-Cysteine. O-Phospho-L-serine + Hydrogen sulfide <=> L-Cysteine + Orthophosphate (R07274, EC 2.5.1.47). Catalysed by cysteine synthase: cysK.
L-Histidinol => L-Histidine. L-Histidinol + 2 NAD+ + H2O <=> L-Histidine + 2 NADH + 2 H+ (R01158, EC 1.1.1.23). Catalysed by histidinol dehydrogenase: hisD.
L-Leucine <=> 4-Methyl-2-oxopentanoate. L-Leucine + 2-Oxoglutarate <=> 4-Methyl-2-oxopentanoate + L-Glutamate (R01090, EC 2.6.1.42). Catalysed by branched-chain amino acid aminotransferase: CEY12_01995, CEY12_02465.

Modules complete in this genome:
Valine/isoleucine biosynthesis, pyruvate => valine / 2-oxobutanoate => isoleucine (M00019)
Cysteine biosynthesis, serine => cysteine (M00021)
Tryptophan biosynthesis, chorismate => tryptophan (M00023)
Histidine biosynthesis, PRPP => histidine (M00026)
Cysteine biosynthesis, homocysteine + serine => cysteine (M00338)
Citrate cycle, first carbon oxidation, oxaloacetate => 2-oxoglutarate (M00010)
Glycolysis, core module involving three-carbon compounds (M00002)
PRPP biosynthesis, ribose-5P => PRPP (M00005)
Pentose phosphate pathway, non-oxidative phase, fructose-6P => ribose-5P (M00007)
Threonine biosynthesis, aspartate => homoserine => threonine (M00018)
Isoleucine biosynthesis, threonine => 2-oxobutanoate => isoleucine (M00570)
Leucine biosynthesis, 2-oxoisovalerate => 2-oxoisocaproate (M00432)
